Cardiolipin Biosynthesis CL(a-13:0/i-13:0/i-17:0/i-17:0)[rac] (SMP0379702)

Organism: Homo sapiens
Category: Metabolite Pathway / Metabolic

Description
Cardiolipin (CL) is an important component of the inner mitochondrial membrane where it constitutes about 20% of the total lipid composition. It is essential for the optimal function of numerous enzymes that are involved in mitochondrial energy metabolism (Wikipedia). Cardiolipin biosynthesis occurs mainly in the mitochondria, but there also exists an alternative synthesis route for CDP-diacylglycerol that takes place in the endoplasmic reticulum. This second route may supplement this pathway. All membrane-localized enzymes are coloured dark green in the image. First, dihydroxyacetone phosphate (or glycerone phosphate) from glycolysis is used by the cytosolic enzyme glycerol-3-phosphate dehydrogenase [NAD(+)] to synthesize sn-glycerol 3-phosphate. Second, the mitochondrial outer membrane enzyme glycerol-3-phosphate acyltransferase esterifies an acyl-group to the sn-1 position of sn-glycerol 3-phosphate to form 1-acyl-sn-glycerol 3-phosphate (lysophosphatidic acid or LPA). Third, the enzyme 1-acyl-sn-glycerol-3-phosphate acyltransferase converts LPA into phosphatidic acid (PA or 1,2-diacyl-sn-glycerol 3-phosphate) by esterifying an acyl-group to the sn-2 position of the glycerol backbone. PA is then transferred to the inner mitochondrial membrane to continue cardiolipin synthesis. Fourth, magnesium-dependent phosphatidate cytidylyltransferase catalyzes the conversion of PA into CDP-diacylglycerol. Fifth, CDP-diacylglycerol--glycerol-3-phosphate 3-phosphatidyltransferase synthesizes phosphatidylglycerophosphate (PGP). Sixth, phosphatidylglycerophosphatase and protein-tyrosine phosphatase dephosphorylates PGP to form phosphatidylglycerol (PG). Last, cardiolipin synthase catalyzes the synthesis of cardiolipin by transferring a phosphatidyl group from a second CDP-diacylglycerol to PG. It requires a divalent metal cation cofactor.

Reactions among these elements
1. Dihydroxyacetone phosphate + NADH => Glycerol 3-phosphate + NAD; enzyme: Glycerol-3-phosphate dehydrogenase [NAD(+)], cytoplasmic (GPD1)
2. Anteisotridecanoyl-CoA + Glycerol 3-phosphate => Coenzyme A + LysoPA(a-13:0/0:0); enzyme: Glycerol-3-phosphate acyltransferase (GPAM)
3. LysoPA(a-13:0/0:0) + Isotridecanoyl-CoA => PA(a-13:0/i-13:0) + Coenzyme A; enzyme: 1-Acyl-sn-glycerol-3-phosphate acyltransferase epsilon (AGPAT5)
4. Cytidine triphosphate + PA(a-13:0/i-13:0) => Pyrophosphate + CDP-DG(a-13:0/i-13:0); enzyme: Phosphatidate cytidylyltransferase 2 (CDS2)
5. CDP-DG(a-13:0/i-13:0) + Glycerol 3-phosphate => PGP(a-13:0/i-13:0) + Cytidine monophosphate; enzyme: CDP-diacylglycerol--glycerol-3-phosphate 3-phosphatidyltransferase, mitochondrial (PGS1)

Proteins
Glycerol-3-phosphate dehydrogenase [NAD(+)], cytoplasmic (GPD1, P21695); 1-Acyl-sn-glycerol-3-phosphate acyltransferase epsilon (AGPAT5, Q9NUQ2); Phosphatidate cytidylyltransferase 2 (CDS2, O95674); CDP-diacylglycerol--glycerol-3-phosphate 3-phosphatidyltransferase, mitochondrial (PGS1, Q32NB8); Phosphatidylglycerophosphatase and protein-tyrosine phosphatase 1 (PTPMT1, Q8WUK0); Cardiolipin synthase (CRLS1, Q9UJA2)

Metabolites
Anteisotridecanoyl-CoA; CDP-DG(a-13:0/i-13:0); CDP-DG(i-17:0/i-17:0); Cytidine monophosphate; Cytidine triphosphate; Dihydroxyacetone phosphate; Glycerol 3-phosphate; Isotridecanoyl-CoA; LysoPA(a-13:0/0:0); NAD; NADH; PA(a-13:0/i-13:0); PG(16:0/16:0); PGP(a-13:0/i-13:0)

References
PMID 16678169, PMID 21173190, PMID 22409430, PMID 16460752, PMID 24549054, PMID 7772607, PMID 14702039, PMID 17974005